Valine, leucine and isoleucine biosynthesis in Loigolactobacillus backii
Subsystem of Lactobacillus backii strain TMW 1.1989 (Tjmoutinho/Lactobacillus), a genome-scale metabolic model of Loigolactobacillus backii. It holds 7 reactions and 6 genes.
The model file names no subsystems; reactions are grouped by the subsystem or pathway that their identifiers have in BiGG, VMH, KEGG or MetaCyc, so a group may be only a fragment of its pathway.

1. acetyl-CoA:3-methyl-2-oxobutanoate C-acetyltransferase (thioester-hydrolysing, carboxymethyl-forming), EC 2.3.3.13, 4.1.3.12
   H2O + Acetyl-CoA + 3-Methyl-2-oxobutanoate => CoA + H+ + 2-Isopropylmalate  (cytosol)
   Genes: 375175_._20_._peg_._855

2. 2-Isopropylmalate hydro-lyase, EC 4.2.1.33
   2-Isopropylmalate <=> H2O + 2-Isopropylmaleate  (cytosol)
   Genes: 375175_._20_._peg_._858 or 375175_._20_._peg_._857 or (375175_._20_._peg_._857 and 375175_._20_._peg_._858)

3. 3-Isopropylmalate hydro-lyase, EC 4.2.1.33
   3-Isopropylmalate <=> H2O + 2-Isopropylmaleate  (cytosol)
   Genes: 375175_._20_._peg_._858 or 375175_._20_._peg_._857 or (375175_._20_._peg_._857 and 375175_._20_._peg_._858)

4. 3-Isopropylmalate:NAD+ oxidoreductase, EC 1.1.1.85
   NAD + 3-Isopropylmalate <=> NADH + H+ + 2-isopropyl-3-oxosuccinate  (cytosol)
   Genes: 375175_._20_._peg_._856 or 375175_._20_._peg_._856

5. 2-Oxo-4-methyl-3-carboxypentanoate decarboxylation
   H+ + 2-isopropyl-3-oxosuccinate => CO2 + 4MOP  (cytosol)
   Genes: 375175_._20_._peg_._856

6. (R)-2,3-Dihydroxy-3-methylpentanoate hydro-lyase, EC 4.2.1.9
   2,3-Dihydroxy-3-methylvalerate => H2O + 3MOP  (cytosol)
   Genes: 375175_._20_._peg_._176 or 375175_._20_._peg_._353

7. (2R,3S)-3-methylmalate:NAD+ oxidoreductase, EC 1.1.1.85
   NADH + CO2 + 2-Oxobutyrate <=> NAD + D-erythro-3-Methylmalate  (cytosol)
   Genes: 375175_._20_._peg_._856

Genes: 375175_._20_._peg_._855, 375175_._20_._peg_._858, 375175_._20_._peg_._857, 375175_._20_._peg_._856, 375175_._20_._peg_._176, 375175_._20_._peg_._353